Pentose phosphate pathway in Bacteroides sp. 3_1_13
Subsystem of 457389.0 (lanl/friendlyNets), a genome-scale metabolic model of Bacteroides sp. 3_1_13. It holds 12 reactions and 13 genes.
The model file names no subsystems; reactions are grouped by the subsystem or pathway that their identifiers have in BiGG, VMH, KEGG or MetaCyc, so a group may be only a fragment of its pathway.

reaction | equation | compartment | EC | gene rule | PMID
rxn00772_c0: ATP:D-ribose 5-phosphotransferase | D-Ribose + ATP → ADP + H+ + ribose-5-phosphate | cytosol | 2.7.1.15 | WP_049701292.1 or WP_049702202.1 | -
rxn00777_c0: D-ribose-5-phosphate aldose-ketose-isomerase | ribose-5-phosphate ⇌ D-Ribulose5-phosphate | cytosol | 5.3.1.6 | WP_004307308.1 or WP_049702130.1 | -
rxn01116_c0: D-Ribulose-5-phosphate 3-epimerase | D-Ribulose5-phosphate ⇌ D-Xylulose5-phosphate | cytosol | 5.1.3.1 | WP_049701837.1 | -
rxn01200_c0: Sedoheptulose-7-phosphate:D-glyceraldehyde-3-phosphate glycolaldehyde transferase | Glyceraldehyde3-phosphate + Sedoheptulose7-phosphate ⇌ ribose-5-phosphate + D-Xylulose5-phosphate | cytosol | 2.2.1.1 | WP_049703031.1 | -
rxn00770_c0: ATP:D-ribose-5-phosphate diphosphotransferase | ATP + ribose-5-phosphate ⇌ AMP + H+ + PRPP | cytosol | 2.7.6.1 | WP_008022499.1 | -
rxn01123_c0: ATP:2-dehydro-3-deoxy-D-gluconate 6-phosphotransferase | ATP + 2-keto-3-deoxygluconate → ADP + H+ + 2-Keto-3-deoxy-6-phosphogluconate | cytosol | 2.7.1.178, 2.7.1.45 | WP_004313177.1 | -
rxn03884_c0: 2-dehydro-3-deoxy-D-gluconate-6-phosphate D-glyceraldehyde-3-phosphate-lyase | 2-Keto-3-deoxy-6-phosphogluconate ⇌ Pyruvate + Glyceraldehyde3-phosphate | cytosol | 4.1.2.-, 4.1.2.14 | WP_004300153.1 | -
rxn01333_c0: sedoheptulose-7-phosphate:D-glyceraldehyde-3-phosphate glyceronetransferase | Glyceraldehyde3-phosphate + Sedoheptulose7-phosphate ⇌ D-fructose-6-phosphate + D-Erythrose4-phosphate | cytosol | 2.2.1.2 | WP_004312675.1 | -
rxn00784_c0: 2-deoxy-D-ribose-5-phosphate acetaldehyde-lyase (D-glyceraldehyde-3-phosphate-forming) | deoxyribose-5-phosphate ⇌ Acetaldehyde + Glyceraldehyde3-phosphate | cytosol | 4.1.2.4 | WP_004313730.1 | -
rxn01476_c0: 6-Phospho-D-glucono-1,5-lactone lactonohydrolase | 6-phospho-D-glucono-1-5-lactone + H2O → H+ + 6-Phospho-D-gluconate | cytosol | 3.1.1.31 | WP_049702960.1 | -
rxn01115_c0: 6-Phospho-D-gluconate:NADP+ 2-oxidoreductase (decarboxylating) | NADP + 6-Phospho-D-gluconate → NADPH + CO2 + D-Ribulose5-phosphate | cytosol | 1.1.1.351, 1.1.1.44 | WP_049702961.1 | -
rxn01987_c0: Deoxyribokinase | ADP + H+ + deoxyribose-5-phosphate ⇌ Thyminose + ATP | cytosol | 2.7.1.15 | WP_049701292.1 or WP_049702202.1 | -